# Glycine, serine and threonine metabolism - Chlamydia trachomatis F/SotonF3
KEGG pathway ctrf00260
Organism: Chlamydia trachomatis F/SotonF3 (Prokaryotes > Bacteria > Chlamydiota > Chlamydia)
Projected from a reference pathway through KEGG orthologs, so not all of it need apply to this organism.
Only part of this genome's gene assignments is listed here.
Class: Metabolism > Amino acid metabolism

[Reactions]
- L-Aspartate => 4-Phospho-L-aspartate. ATP + L-Aspartate <=> ADP + 4-Phospho-L-aspartate (R00480, EC 2.7.2.4). Catalysed by aspartate kinase: SOTONF3_00381.
- 4-Phospho-L-aspartate => L-Aspartate 4-semialdehyde. L-Aspartate 4-semialdehyde + Orthophosphate + NADP+ <=> 4-Phospho-L-aspartate + NADPH + H+ (R02291, EC 1.2.1.11). Catalysed by aspartate-semialdehyde dehydrogenase: SOTONF3_00382.
- Glycine <=> L-Serine. 5,10-Methylenetetrahydrofolate + Glycine + H2O <=> Tetrahydrofolate + L-Serine (R00945, EC 2.1.2.1). Catalysed by glycine hydroxymethyltransferase: SOTONF3_00456.
- Dihydrolipoylprotein => Lipoylprotein. Dihydrolipoylprotein + NAD+ <=> Lipoylprotein + NADH + H+ (R03815, EC 1.8.1.4). Catalysed by dihydrolipoyl dehydrogenase: SOTONF3_00589.
- L-Serine => Phosphatidylserine. CDP-diacylglycerol + L-Serine <=> CMP + Phosphatidylserine (R01800, EC 2.7.8.8). Catalysed by CDP-diacylglycerol---serine O-phosphatidyltransferase: SOTONF3_00883.
- L-Serine => L-Tryptophan. L-Serine + Indoleglycerol phosphate <=> L-Tryptophan + D-Glyceraldehyde 3-phosphate + H2O (R02722, EC 4.2.1.20). Catalysed by tryptophan synthase alpha chain: SOTONF3_00173; tryptophan synthase beta chain: SOTONF3_00172.
- 2-Phospho-D-glycerate <=> 3-Phospho-D-glycerate (R01518, EC 5.4.2.11). Catalysed by 2,3-bisphosphoglycerate-dependent phosphoglycerate mutase: SOTONF3_00767.
